iCTH665 (maranasgroup/iCTH669): Methionine Metabolism
Organism: an organism or community that the file does not name
10 reactions and 11 genes.
The model file names no subsystems; reactions are grouped by the subsystem or pathway that their identifiers have in BiGG, VMH, KEGG or MetaCyc, so a group may be only a fragment of its pathway.

- S Adenosyl homocysteine c + H2O_c -> Adenosine_c + Homocysteine_c in the cytosol. Adenosylhomocysteinase (EC 3.3.1.1), encoded by GenBank_adenosylhomocysteinase_Clo1313_1057.
- 5 Methyltetrahydrofolate c + Homocysteine_c -> L Methionine c + Tetrahydrofolate_c in the cytosol. Methionine synthase (EC 2.1.1.13), encoded by GenBank_glycoside_hydrolase_family_13_domain_protein_Clo1313_1588 or GenBank_Dockerin_type_1_Clo1313_1587 or GenBank_Vitamin_B12_dependent_methionine_synthase_activation_region_Clo1313_1582 or GenBank_homocysteine_S__methyltransferase_Clo1313_1581 or GenBank_cobalamin_B12__binding_domain_protein_Clo1313_0372.
- ATP_c + H2O_c + L Methionine c -> S Adenosyl L methionine c + Phosphate_c + PPi_c in the cytosol. Methionine adenosyltransferase (EC 2.5.1.6), encoded by GenBank_S__adenosylmethionine_synthetase_Clo1313_2924.
- Homocysteine_c + 5 Methyltetrahydropteroyltri L glutamate c -> L Methionine c + Tetrahydropteroyltri L glutamate c in the cytosol. 5-methyltetrahydropteroyltriglutamate---homocysteine S-methyltransferase (EC 2.1.1.14), encoded by GenBank_homocysteine_S__methyltransferase_Clo1313_1581.
- L Homoserine c + Succinyl CoA c -> CoA_c + O Succinyl L homoserine c in the cytosol. Homoserine O-succinyltransferase (EC 2.3.1.46), encoded by GenBank_homoserine_O__succinyltransferase_Clo1313_2537.
- Acetyl CoA c + L Homoserine c <-> O Acetyl L homoserine c + CoA_c in the cytosol. Homoserine O trans acetylase (EC 2.3.1.31), encoded by GenBank_homoserine_O__succinyltransferase_Clo1313_2537.
- O Acetyl L homoserine c + H2S_c -> Acetate_c + Homocysteine_c in the cytosol. O-acetyl-L-homoserine:hydrogen sulfide S-(3-amino-3-carboxypropyl)transferase (EC 2.5.1.49), encoded by GenBank_O__acetylhomoserine/O__acetylserine_sulfhydrylase_Clo1313_2534 or GenBank_Cysteine_synthase_Clo1313_2335.
- O Acetyl L homoserine c + L Cysteine c <-> Acetate_c + Cystathionine_c + H plus c in the cytosol. O-Acetyl-L-homoserine succinate-lyase (EC 2.5.1.48), encoded by GenBank_Cys/Met_metabolism_pyridoxal__phosphate__dependent_protein_Clo1313_0388.
- Cystathionine_c + H plus c + Succinate_c <-> L Cysteine c + O Succinyl L homoserine c in the cytosol. O-Succinyl-L-homoserine succinate-lyase (adding cysteine) (EC 2.5.1.48), encoded by GenBank_Cys/Met_metabolism_pyridoxal__phosphate__dependent_protein_Clo1313_0388.
- H2S_c + O Succinyl L homoserine c -> Homocysteine_c + Succinate_c in the cytosol. O-succinyl-L-homoserine succinate-lyase (adding hydrogen sulfide) (EC 2.5.1.48, 2.5.1.-), encoded by GenBank_Cys/Met_metabolism_pyridoxal__phosphate__dependent_protein_Clo1313_0388.

Genes: GenBank_S__adenosylmethionine_synthetase_Clo1313_2924, GenBank_adenosylhomocysteinase_Clo1313_1057, GenBank_glycoside_hydrolase_family_13_domain_protein_Clo1313_1588, GenBank_Dockerin_type_1_Clo1313_1587, GenBank_Vitamin_B12_dependent_methionine_synthase_activation_region_Clo1313_1582, GenBank_homocysteine_S__methyltransferase_Clo1313_1581, GenBank_cobalamin_B12__binding_domain_protein_Clo1313_0372, GenBank_O__acetylhomoserine/O__acetylserine_sulfhydrylase_Clo1313_2534, GenBank_Cysteine_synthase_Clo1313_2335, GenBank_Cys/Met_metabolism_pyridoxal__phosphate__dependent_protein_Clo1313_0388, GenBank_homoserine_O__succinyltransferase_Clo1313_2537